NAD de novo biosynthesis IV (anaerobic) in an organism or community that the file does not name
Subsystem of filtered-Reactions.tbl (DriesClose/Validation-PaRMMoSaHN), a genome-scale metabolic model of an organism or community that the file does not name. It holds 3 reactions and 2 genes.

- ATP + Nicotinamide ribonucleotide <-> PPi + NAD in the cytosol. ATP:nicotinamide-nucleotide adenylyltransferase (EC 2.7.7.18), encoded by MAHDIM_06300.
- ATP + Nicotinate ribonucleotide <-> PPi + Deamido-NAD in the cytosol. ATP:nicotinamide-nucleotide adenylyltransferase (EC 2.7.7.18), encoded by MAHDIM_06300.
- ATP + NH3 + Deamido-NAD -> PPi + 2 H+ + NAD + AMP in the cytosol. deamido-NAD+:ammonia ligase (AMP-forming) (EC 6.3.1.5), encoded by MAHDIM_06320.